Metabolic pathways - Klebsiella variicola DX120E (part 3 of 11)
KEGG pathway kvd01100
Organism: Klebsiella variicola DX120E (Prokaryotes > Bacteria > Enterobacteria > Klebsiella)
The steps and any description are KEGG's general ones. This genome's genes are matched to them by orthology.

Pimeloyl-ACP biosynthesis, BioC-BioH pathway, malonyl-ACP => pimeloyl-ACP (module M00572, complete in this genome)
2. Malonyl-[acp] methyl ester <=> 3-Ketoglutaryl-[acp] methyl ester. Malonyl-[acp] methyl ester + Malonyl-[acyl-carrier protein] <=> 3-Ketoglutaryl-[acp] methyl ester + CO2 + Acyl-carrier protein (R10115, EC 2.3.1.179, 2.3.1.41). Catalysed by 3-oxoacyl-[acyl-carrier-protein] synthase I: KR75_01110; 3-oxoacyl-[acyl-carrier-protein] synthase II: KR75_17640, KR75_21610.
3. 3-Ketoglutaryl-[acp] methyl ester <=> 3-Hydroxyglutaryl-[acp] methyl ester. 3-Ketoglutaryl-[acp] methyl ester + NADPH + H+ <=> 3-Hydroxyglutaryl-[acp] methyl ester + NADP+ (R10116, EC 1.1.1.100). Catalysed by 3-oxoacyl-[acyl-carrier protein] reductase: KR75_15020, fabG, KR75_18380.
4. 3-Hydroxyglutaryl-[acp] methyl ester <=> Enoylglutaryl-[acp] methyl ester. 3-Hydroxyglutaryl-[acp] methyl ester <=> Enoylglutaryl-[acp] methyl ester + H2O (R10117, EC 4.2.1.59). Catalysed by 3-hydroxyacyl-[acyl-carrier-protein] dehydratase: KR75_12760.
5. Enoylglutaryl-[acp] methyl ester <=> Glutaryl-[acp] methyl ester. Enoylglutaryl-[acp] methyl ester + NADPH + H+ <=> Glutaryl-[acp] methyl ester + NADP+ (R10118, EC 1.3.1.10). Catalysed by enoyl-[acyl-carrier protein] reductase I: KR75_19010.
6. Glutaryl-[acp] methyl ester <=> 3-Ketopimeloyl-[acp] methyl ester. Glutaryl-[acp] methyl ester + Malonyl-[acyl-carrier protein] <=> 3-Ketopimeloyl-[acp] methyl ester + CO2 + Acyl-carrier protein (R10119, EC 2.3.1.179, 2.3.1.41). Catalysed by 3-oxoacyl-[acyl-carrier-protein] synthase I: KR75_01110; 3-oxoacyl-[acyl-carrier-protein] synthase II: KR75_17640, KR75_21610.
7. 3-Ketopimeloyl-[acp] methyl ester <=> 3-Hydroxypimeloyl-[acp] methyl ester. 3-Ketopimeloyl-[acp] methyl ester + NADPH + H+ <=> 3-Hydroxypimeloyl-[acp] methyl ester + NADP+ (R10120, EC 1.1.1.100). Catalysed by 3-oxoacyl-[acyl-carrier protein] reductase: KR75_15020, fabG, KR75_18380.
8. 3-Hydroxypimeloyl-[acp] methyl ester <=> Enoylpimeloyl-[acp] methyl ester. 3-Hydroxypimeloyl-[acp] methyl ester <=> Enoylpimeloyl-[acp] methyl ester + H2O (R10121, EC 4.2.1.59). Catalysed by 3-hydroxyacyl-[acyl-carrier-protein] dehydratase: KR75_12760.
9. Enoylpimeloyl-[acp] methyl ester <=> Pimeloyl-[acyl-carrier protein] methyl ester. Enoylpimeloyl-[acp] methyl ester + NADPH + H+ <=> Pimeloyl-[acyl-carrier protein] methyl ester + NADP+ (R10122, EC 1.3.1.10). Catalysed by enoyl-[acyl-carrier protein] reductase I: KR75_19010.
10. Pimeloyl-[acyl-carrier protein] methyl ester <=> Pimeloyl-[acyl-carrier protein]. Pimeloyl-[acyl-carrier protein] methyl ester + H2O <=> Pimeloyl-[acyl-carrier protein] + Methanol (R09725, EC 3.1.1.85). Catalysed by pimeloyl-[acyl-carrier protein] methyl ester esterase: KR75_06465.

Riboflavin biosynthesis, plants and bacteria, GTP => riboflavin/FMN/FAD (module M00125, complete in this genome)
1. GTP <=> 2,5-Diamino-6-(5-phospho-D-ribosylamino)pyrimidin-4(3H)-one. GTP + 4 H2O <=> Formate + 2,5-Diamino-6-(5-phospho-D-ribosylamino)pyrimidin-4(3H)-one + 2 Orthophosphate (R00425, EC 3.5.4.25). Catalysed by GTP cyclohydrolase II: KR75_18950.
2. 2,5-Diamino-6-(5-phospho-D-ribosylamino)pyrimidin-4(3H)-one <=> 5-Amino-6-(5'-phosphoribosylamino)uracil. 2,5-Diamino-6-(5-phospho-D-ribosylamino)pyrimidin-4(3H)-one + H2O <=> 5-Amino-6-(5'-phosphoribosylamino)uracil + Ammonia (R03459, EC 3.5.4.26). Catalysed by diaminohydroxyphosphoribosylaminopyrimidine deaminase / 5-amino-6-(5-phosphoribosylamino)uracil reductase: KR75_13655.
3. 5-Amino-6-(5'-phosphoribosylamino)uracil <=> 5-Amino-6-(5'-phospho-D-ribitylamino)uracil. 5-Amino-6-(5'-phospho-D-ribitylamino)uracil + NADP+ <=> 5-Amino-6-(5'-phosphoribosylamino)uracil + NADPH + H+ (R03458, EC 1.1.1.193). Catalysed by diaminohydroxyphosphoribosylaminopyrimidine deaminase / 5-amino-6-(5-phosphoribosylamino)uracil reductase: KR75_13655.
4. 5-Amino-6-(5'-phospho-D-ribitylamino)uracil <=> 5-Amino-6-(1-D-ribitylamino)uracil. 5-Amino-6-(5'-phospho-D-ribitylamino)uracil + H2O <=> 5-Amino-6-(1-D-ribitylamino)uracil + Orthophosphate (R07280, EC 3.1.3.104). Catalysed by FMN hydrolase / 5-amino-6-(5-phospho-D-ribitylamino)uracil phosphatase: KR75_16340; FMN hydrolase / 5-amino-6-(5-phospho-D-ribitylamino)uracil phosphatase: KR75_09090.
5. New starting compound: D-Ribulose 5-phosphate <=> L-3,4-Dihydroxybutan-2-one 4-phosphate. D-Ribulose 5-phosphate <=> L-3,4-Dihydroxybutan-2-one 4-phosphate + Formate (R07281, EC 4.1.99.12). Catalysed by 3,4-dihydroxy 2-butanone 4-phosphate synthase: KR75_04800.
6. 5-Amino-6-(1-D-ribitylamino)uracil + L-3,4-Dihydroxybutan-2-one 4-phosphate <=> 6,7-Dimethyl-8-(D-ribityl)lumazine. 5-Amino-6-(1-D-ribitylamino)uracil + L-3,4-Dihydroxybutan-2-one 4-phosphate <=> 6,7-Dimethyl-8-(D-ribityl)lumazine + 2 H2O + Orthophosphate (R04457, EC 2.5.1.78). Catalysed by 6,7-dimethyl-8-ribityllumazine synthase: KR75_13660.
7. 6,7-Dimethyl-8-(D-ribityl)lumazine <=> Riboflavin. 2 6,7-Dimethyl-8-(D-ribityl)lumazine <=> Riboflavin + 5-Amino-6-(1-D-ribitylamino)uracil (R00066, EC 2.5.1.9). Catalysed by riboflavin synthase: KR75_22825.
8. Riboflavin <=> FMN. ATP + Riboflavin <=> ADP + FMN (R00549, EC 2.7.1.26). Catalysed by riboflavin kinase / FMN adenylyltransferase: KR75_11900.
9. FMN <=> FAD. ATP + FMN <=> Diphosphate + FAD (R00161, EC 2.7.7.2). Catalysed by riboflavin kinase / FMN adenylyltransferase: KR75_11900.

Menaquinone biosynthesis, chorismate (+ polyprenyl-PP) => menaquinol (module M00116, complete in this genome)
1. Chorismate <=> Isochorismate (R01717, EC 5.4.4.2). Catalysed by isochorismate synthase: KR75_14970; menaquinone-specific isochorismate synthase: KR75_00840.
2. Isochorismate <=> 2-Succinyl-5-enolpyruvyl-6-hydroxy-3-cyclohexene-1-carboxylate. Isochorismate + 2-Oxoglutarate <=> 2-Succinyl-5-enolpyruvyl-6-hydroxy-3-cyclohexene-1-carboxylate + CO2 (R08165, EC 2.2.1.9). Catalysed by 2-succinyl-5-enolpyruvyl-6-hydroxy-3-cyclohexene-1-carboxylate synthase: KR75_00835.
3. 2-Succinyl-5-enolpyruvyl-6-hydroxy-3-cyclohexene-1-carboxylate <=> (1R,6R)-6-Hydroxy-2-succinylcyclohexa-2,4-diene-1-carboxylate. 2-Succinyl-5-enolpyruvyl-6-hydroxy-3-cyclohexene-1-carboxylate <=> (1R,6R)-6-Hydroxy-2-succinylcyclohexa-2,4-diene-1-carboxylate + Pyruvate (R08166, EC 4.2.99.20). Catalysed by 2-succinyl-6-hydroxy-2,4-cyclohexadiene-1-carboxylate synthase: KR75_00830.
4. (1R,6R)-6-Hydroxy-2-succinylcyclohexa-2,4-diene-1-carboxylate <=> 2-Succinylbenzoate. 2-Succinylbenzoate + H2O <=> (1R,6R)-6-Hydroxy-2-succinylcyclohexa-2,4-diene-1-carboxylate (R04031, EC 4.2.1.113). Catalysed by o-succinylbenzoate synthase: KR75_00820.
5. 2-Succinylbenzoate <=> 2-Succinylbenzoyl-CoA. ATP + 2-Succinylbenzoate + CoA <=> AMP + Diphosphate + 2-Succinylbenzoyl-CoA (R04030, EC 6.2.1.26). Catalysed by o-succinylbenzoate---CoA ligase: KR75_00815.
6. 2-Succinylbenzoyl-CoA <=> 1,4-Dihydroxy-2-naphthoyl-CoA. 2-Succinylbenzoyl-CoA <=> 1,4-Dihydroxy-2-naphthoyl-CoA + H2O (R07263, EC 4.1.3.36). Catalysed by naphthoate synthase: KR75_00825.
7. 1,4-Dihydroxy-2-naphthoyl-CoA <=> 1,4-Dihydroxy-2-naphthoate. 1,4-Dihydroxy-2-naphthoyl-CoA + H2O <=> 1,4-Dihydroxy-2-naphthoate + CoA (R07262, EC 3.1.2.28). Catalysed by 1,4-dihydroxy-2-naphthoyl-CoA hydrolase: KR75_24135.
8. 1,4-Dihydroxy-2-naphthoate + all-trans-Polyprenyl diphosphate <=> Demethylmenaquinol. all-trans-Polyprenyl diphosphate + 1,4-Dihydroxy-2-naphthoate <=> Demethylmenaquinol + Diphosphate + CO2 (R10757, EC 2.5.1.74). Catalysed by 1,4-dihydroxy-2-naphthoate polyprenyltransferase: KR75_08665.
9. Demethylmenaquinol <=> Menaquinol. Demethylmenaquinol + S-Adenosyl-L-methionine <=> Menaquinol + S-Adenosyl-L-homocysteine (R09736, EC 2.1.1.163). Catalysed by demethylmenaquinone methyltransferase / 2-methoxy-6-polyprenyl-1,4-benzoquinol methylase: KR75_09180.

Ubiquinone biosynthesis, prokaryotes, chorismate (+ polyprenyl-PP) => ubiquinol (module M00117, complete in this genome)
1. Chorismate <=> 4-Hydroxybenzoate. 4-Hydroxybenzoate + Pyruvate <=> Chorismate (R01302, EC 4.1.3.40). Catalysed by chorismate lyase: KR75_09655.
2. 4-Hydroxybenzoate + all-trans-Polyprenyl diphosphate <=> 4-Hydroxy-3-polyprenylbenzoate. all-trans-Polyprenyl diphosphate + 4-Hydroxybenzoate <=> 4-Hydroxy-3-polyprenylbenzoate + Diphosphate (R05000, EC 2.5.1.39). Catalysed by 4-hydroxybenzoate polyprenyltransferase: KR75_09660.
3. 4-Hydroxy-3-polyprenylbenzoate <=> 2-Polyprenylphenol. 2-Polyprenylphenol + CO2 <=> 4-Hydroxy-3-polyprenylbenzoate (R04985, EC 4.1.1.98). Catalysed by 4-hydroxy-3-polyprenylbenzoate decarboxylase: KR75_09220; flavin prenyltransferase: KR75_01025, KR75_03120.
4. 2-Polyprenylphenol <=> 2-Polyprenyl-6-hydroxyphenol. 2-Polyprenylphenol + NADPH + H+ + Oxygen <=> 2-Polyprenyl-6-hydroxyphenol + NADP+ + H2O (R08768, EC 1.14.13.240). Catalysed by 2-polyprenylphenol 6-hydroxylase: KR75_04325.
5. 2-Polyprenyl-6-hydroxyphenol <=> 2-Polyprenyl-6-methoxyphenol. 2-Polyprenyl-6-hydroxyphenol + S-Adenosyl-L-methionine <=> 2-Polyprenyl-6-methoxyphenol + S-Adenosyl-L-homocysteine (R08769, EC 2.1.1.222). Catalysed by 2-polyprenyl-6-hydroxyphenyl methylase / 3-demethylubiquinone-9 3-methyltransferase: KR75_00725.
6. 2-Polyprenyl-6-methoxyphenol <=> 2-Methoxy-6-all-trans-polyprenyl-1,4-benzoquinol. 2-Polyprenyl-6-methoxyphenol + Oxygen <=> 2-Methoxy-6-all-trans-polyprenyl-1,4-benzoquinol + H2O (R12658, EC 1.14.13.-). Catalysed by 2-octaprenyl-6-methoxyphenol hydroxylase: KR75_04330.
7. 2-Methoxy-6-all-trans-polyprenyl-1,4-benzoquinol <=> 5-Methoxy-2-methyl-3-(all-trans-polyprenyl)benzene-1,4-diol. S-Adenosyl-L-methionine + 2-Methoxy-6-all-trans-polyprenyl-1,4-benzoquinol <=> S-Adenosyl-L-homocysteine + 5-Methoxy-2-methyl-3-(all-trans-polyprenyl)benzene-1,4-diol (R09737, EC 2.1.1.201). Catalysed by demethylmenaquinone methyltransferase / 2-methoxy-6-polyprenyl-1,4-benzoquinol methylase: KR75_09180.
8. 5-Methoxy-2-methyl-3-(all-trans-polyprenyl)benzene-1,4-diol <=> 3-Demethylubiquinol. 5-Methoxy-2-methyl-3-(all-trans-polyprenyl)benzene-1,4-diol + Reduced acceptor + Oxygen <=> 3-Demethylubiquinol + Acceptor + H2O (R12067, EC 1.14.99.60). Catalysed by 3-demethoxyubiquinol 3-hydroxylase: ubiF (KR75_15375).
9. 3-Demethylubiquinol <=> Ubiquinol. S-Adenosyl-L-methionine + 3-Demethylubiquinol <=> S-Adenosyl-L-homocysteine + Ubiquinol (R12657, EC 2.1.1.64). Catalysed by 2-polyprenyl-6-hydroxyphenyl methylase / 3-demethylubiquinone-9 3-methyltransferase: KR75_00725.

C5 isoprenoid biosynthesis, non-mevalonate pathway (module M00096, complete in this genome)
1. D-Glyceraldehyde 3-phosphate + Pyruvate <=> 1-Deoxy-D-xylulose 5-phosphate. Pyruvate + D-Glyceraldehyde 3-phosphate <=> 1-Deoxy-D-xylulose 5-phosphate + CO2 (R05636, EC 2.2.1.7). Catalysed by 1-deoxy-D-xylulose-5-phosphate synthase: KR75_13685.
2. 1-Deoxy-D-xylulose 5-phosphate <=> 2-C-Methyl-D-erythritol 4-phosphate. 2-C-Methyl-D-erythritol 4-phosphate + NADP+ <=> 1-Deoxy-D-xylulose 5-phosphate + NADPH + H+ (R05688, EC 1.1.1.267). Catalysed by 1-deoxy-D-xylulose-5-phosphate reductoisomerase: KR75_12725.
3. 2-C-Methyl-D-erythritol 4-phosphate <=> 4-(Cytidine 5'-diphospho)-2-C-methyl-D-erythritol. 2-C-Methyl-D-erythritol 4-phosphate + CTP <=> 4-(Cytidine 5'-diphospho)-2-C-methyl-D-erythritol + Diphosphate (R05633, EC 2.7.7.60). Catalysed by 2-C-methyl-D-erythritol 4-phosphate cytidylyltransferase: KR75_03175.
4. 4-(Cytidine 5'-diphospho)-2-C-methyl-D-erythritol <=> 2-Phospho-4-(cytidine 5'-diphospho)-2-C-methyl-D-erythritol. 4-(Cytidine 5'-diphospho)-2-C-methyl-D-erythritol + ATP <=> 2-Phospho-4-(cytidine 5'-diphospho)-2-C-methyl-D-erythritol + ADP (R05634, EC 2.7.1.148). Catalysed by 4-diphosphocytidyl-2-C-methyl-D-erythritol kinase: KR75_24545.
5. 2-Phospho-4-(cytidine 5'-diphospho)-2-C-methyl-D-erythritol <=> 2-C-Methyl-D-erythritol 2,4-cyclodiphosphate. 2-Phospho-4-(cytidine 5'-diphospho)-2-C-methyl-D-erythritol <=> 2-C-Methyl-D-erythritol 2,4-cyclodiphosphate + CMP (R05637, EC 4.6.1.12). Catalysed by 2-C-methyl-D-erythritol 2,4-cyclodiphosphate synthase: KR75_03170.
6. 2-C-Methyl-D-erythritol 2,4-cyclodiphosphate <=> 1-Hydroxy-2-methyl-2-butenyl 4-diphosphate. 2-C-Methyl-D-erythritol 2,4-cyclodiphosphate + 2 Reduced ferredoxin <=> 1-Hydroxy-2-methyl-2-butenyl 4-diphosphate + H2O + 2 Oxidized ferredoxin (R08689, EC 1.17.7.1). Catalysed by (E)-4-hydroxy-3-methylbut-2-enyl-diphosphate synthase: KR75_01765. Alternatively: 1-Hydroxy-2-methyl-2-butenyl 4-diphosphate + H2O + Oxidized flavodoxin <=> 2-C-Methyl-D-erythritol 2,4-cyclodiphosphate + Reduced flavodoxin (R10859, EC 1.17.7.3). Catalysed by (E)-4-hydroxy-3-methylbut-2-enyl-diphosphate synthase: KR75_01765.
7. 1-Hydroxy-2-methyl-2-butenyl 4-diphosphate <=> Isopentenyl diphosphate. 1-Hydroxy-2-methyl-2-butenyl 4-diphosphate + 2 Reduced ferredoxin + 2 H+ <=> Isopentenyl diphosphate + 2 Oxidized ferredoxin + H2O (R05884, EC 1.17.7.4). Catalysed by 4-hydroxy-3-methylbut-2-en-1-yl diphosphate reductase: KR75_11920.
8. Isopentenyl diphosphate <=> Dimethylallyl diphosphate (R01123, EC 5.3.3.2). Catalysed by isopentenyl-diphosphate Delta-isomerase: KR75_04210.

Phenylacetate degradation, phenylaxetate => acetyl-CoA/succinyl-CoA (module M00878, complete in this genome)
1. Phenylacetic acid <=> Phenylacetyl-CoA. ATP + Phenylacetic acid + CoA <=> AMP + Diphosphate + Phenylacetyl-CoA (R02539, EC 6.2.1.30). Catalysed by phenylacetate-CoA ligase: KR75_19725.
2. Phenylacetyl-CoA <=> 2-(1,2-Epoxy-1,2-dihydrophenyl)acetyl-CoA. Phenylacetyl-CoA + Oxygen + NADPH + H+ <=> 2-(1,2-Epoxy-1,2-dihydrophenyl)acetyl-CoA + H2O + NADP+ (R09838, EC 1.14.13.149). Catalysed by ring-1,2-phenylacetyl-CoA epoxidase subunit PaaA: KR75_19675; ring-1,2-phenylacetyl-CoA epoxidase subunit PaaB: KR75_19680; ring-1,2-phenylacetyl-CoA epoxidase subunit PaaC: KR75_19685; ring-1,2-phenylacetyl-CoA epoxidase subunit PaaD: KR75_19690; ring-1,2-phenylacetyl-CoA epoxidase subunit PaaE: KR75_19695.
3. 2-(1,2-Epoxy-1,2-dihydrophenyl)acetyl-CoA <=> 2-Oxepin-2(3H)-ylideneacetyl-CoA (R09837, EC 5.3.3.18). Catalysed by 2-(1,2-epoxy-1,2-dihydrophenyl)acetyl-CoA isomerase: KR75_19705.
4. 2-Oxepin-2(3H)-ylideneacetyl-CoA <=> 3-Oxo-5,6-dehydrosuberyl-CoA semialdehyde. 2-Oxepin-2(3H)-ylideneacetyl-CoA + H2O <=> 3-Oxo-5,6-dehydrosuberyl-CoA semialdehyde (R09836, EC 3.3.2.12). Catalysed by oxepin-CoA hydrolase / 3-oxo-5,6-dehydrosuberyl-CoA semialdehyde dehydrogenase: KR75_19670.
5. 3-Oxo-5,6-dehydrosuberyl-CoA semialdehyde <=> 3-Oxo-5,6-dehydrosuberyl-CoA. 3-Oxo-5,6-dehydrosuberyl-CoA semialdehyde + NADP+ + H2O <=> 3-Oxo-5,6-dehydrosuberyl-CoA + NADPH + H+ (R09820, EC 1.2.1.91). Catalysed by oxepin-CoA hydrolase / 3-oxo-5,6-dehydrosuberyl-CoA semialdehyde dehydrogenase: KR75_19670.
6. 3-Oxo-5,6-dehydrosuberyl-CoA <=> 5-Carboxy-2-pentenoyl-CoA. 3-Oxo-5,6-dehydrosuberyl-CoA + CoA <=> 5-Carboxy-2-pentenoyl-CoA + Acetyl-CoA (R09839, EC 2.3.1.223). Catalysed by 3-oxo-5,6-didehydrosuberyl-CoA/3-oxoadipyl-CoA thiolase: KR75_19720; 2-(1,2-epoxy-1,2-dihydrophenyl)acetyl-CoA isomerase: KR75_19705.
7. 5-Carboxy-2-pentenoyl-CoA <=> (3S)-3-Hydroxyadipyl-CoA. 5-Carboxy-2-pentenoyl-CoA + H2O <=> (3S)-3-Hydroxyadipyl-CoA (R06942, EC 4.2.1.17). Catalysed by enoyl-CoA hydratase: KR75_19700; 3-hydroxyacyl-CoA dehydrogenase / enoyl-CoA hydratase / 3-hydroxybutyryl-CoA epimerase: KR75_01160; 3-hydroxyacyl-CoA dehydrogenase / enoyl-CoA hydratase / 3-hydroxybutyryl-CoA epimerase / enoyl-CoA isomerase: KR75_09235.
8. (3S)-3-Hydroxyadipyl-CoA <=> 3-Oxoadipyl-CoA. (3S)-3-Hydroxyadipyl-CoA + NAD+ <=> 3-Oxoadipyl-CoA + NADH + H+ (R06941, EC 1.1.1.157, 1.1.1.35). Catalysed by 3-hydroxybutyryl-CoA dehydrogenase: KR75_19710, KR75_23140; 3-hydroxyacyl-CoA dehydrogenase / enoyl-CoA hydratase / 3-hydroxybutyryl-CoA epimerase: KR75_01160; 3-hydroxyacyl-CoA dehydrogenase / enoyl-CoA hydratase / 3-hydroxybutyryl-CoA epimerase / enoyl-CoA isomerase: KR75_09235.
9. 3-Oxoadipyl-CoA <=> Succinyl-CoA. Succinyl-CoA + Acetyl-CoA <=> CoA + 3-Oxoadipyl-CoA (R00829, EC 2.3.1.16, 2.3.1.174). Catalysed by acetyl-CoA acyltransferase: fadI, fadA; 3-oxo-5,6-didehydrosuberyl-CoA/3-oxoadipyl-CoA thiolase: KR75_19720.

Thiamine biosynthesis, prokaryotes, AIR (+ DXP/tyrosine) => TMP/TPP (module M00127, complete in this genome)
1. Sulfur-carrier protein <=> Adenylyl-[sulfur-carrier protein]. Sulfur-carrier protein + ATP <=> Adenylyl-[sulfur-carrier protein] + Diphosphate (R07459, EC 2.7.7.73). Catalysed by sulfur carrier protein ThiS adenylyltransferase: KR75_09400.
2. Adenylyl-[sulfur-carrier protein] <=> Thiocarboxy-[sulfur-carrier protein]. [Enzyme]-S-sulfanylcysteine + Adenylyl-[sulfur-carrier protein] + Reduced acceptor <=> AMP + Thiocarboxy-[sulfur-carrier protein] + [Enzyme]-cysteine + Acceptor (R07461, EC 2.8.1.4). Catalysed by tRNA uracil 4-sulfurtransferase: KR75_13700.
3. New starting compound: L-Tyrosine <=> Iminoglycine. L-Tyrosine + S-Adenosyl-L-methionine + Reduced acceptor <=> Iminoglycine + 4-Cresol + 5'-Deoxyadenosine + L-Methionine + Acceptor (R10246, EC 4.1.99.19). Catalysed by 2-iminoacetate synthase: KR75_09385.
4. 1-Deoxy-D-xylulose 5-phosphate + Iminoglycine + Thiocarboxy-[sulfur-carrier protein] <=> 2-[(2R,5Z)-2-Carboxy-4-methylthiazol-5(2H)-ylidene]ethyl phosphate. 1-Deoxy-D-xylulose 5-phosphate + Iminoglycine + Thiocarboxy-[sulfur-carrier protein] <=> 2-[(2R,5Z)-2-Carboxy-4-methylthiazol-5(2H)-ylidene]ethyl phosphate + Sulfur-carrier protein + 2 H2O (R10247, EC 2.8.1.10). Catalysed by thiazole synthase: KR75_09390.
5. 2-[(2R,5Z)-2-Carboxy-4-methylthiazol-5(2H)-ylidene]ethyl phosphate <=> 2-(2-Carboxy-4-methylthiazol-5-yl)ethyl phosphate. Reaction R09977. No gene is listed for this step.
6. New starting compound: Aminoimidazole ribotide <=> 4-Amino-2-methyl-5-(phosphooxymethyl)pyrimidine. Aminoimidazole ribotide + S-Adenosyl-L-methionine <=> 4-Amino-2-methyl-5-(phosphooxymethyl)pyrimidine + 5'-Deoxyadenosine + L-Methionine + Formate + CO (R03472, EC 4.1.99.17). Catalysed by phosphomethylpyrimidine synthase: KR75_09410.
7. 4-Amino-2-methyl-5-(phosphooxymethyl)pyrimidine <=> 4-Amino-5-hydroxymethyl-2-methylpyrimidine diphosphate. ATP + 4-Amino-2-methyl-5-(phosphooxymethyl)pyrimidine <=> ADP + 4-Amino-5-hydroxymethyl-2-methylpyrimidine diphosphate (R04509, EC 2.7.4.7). Catalysed by hydroxymethylpyrimidine/phosphomethylpyrimidine kinase: KR75_00195.
8. 4-Amino-5-hydroxymethyl-2-methylpyrimidine diphosphate + 2-(2-Carboxy-4-methylthiazol-5-yl)ethyl phosphate <=> Thiamin monophosphate. 4-Amino-5-hydroxymethyl-2-methylpyrimidine diphosphate + 2-(2-Carboxy-4-methylthiazol-5-yl)ethyl phosphate <=> Thiamin monophosphate + Diphosphate + CO2 (R10712, EC 2.5.1.3). Catalysed by thiamine-phosphate pyrophosphorylase: KR75_09405.
9. Thiamin monophosphate <=> Thiamin diphosphate. ATP + Thiamin monophosphate <=> ADP + Thiamin diphosphate (R00617, EC 2.7.4.16). Catalysed by thiamine-monophosphate kinase: KR75_13670.

Deoxyribonucleotide biosynthesis, ADP/GDP/CDP/UDP => dATP/dGTP/dCTP/dUTP (module M00053, complete in this genome)
1. ADP <=> dADP. dADP + Thioredoxin disulfide + H2O <=> Thioredoxin + ADP (R02017, EC 1.17.4.1). Catalysed by ribonucleoside-diphosphate reductase alpha chain: KR75_00730, KR75_02625; ribonucleoside-diphosphate reductase beta chain: KR75_00735, KR75_02630.
2. dADP <=> dATP. ATP + dADP <=> ADP + dATP (R01137, EC 2.7.4.6). Catalysed by nucleoside-diphosphate kinase: KR75_01780.
3. New starting compound: GDP <=> dGDP. dGDP + Thioredoxin disulfide + H2O <=> GDP + Thioredoxin (R02019, EC 1.17.4.1). Catalysed by ribonucleoside-diphosphate reductase alpha chain: KR75_00730, KR75_02625; ribonucleoside-diphosphate reductase beta chain: KR75_00735, KR75_02630.
4. dGDP <=> dGTP. ATP + dGDP <=> ADP + dGTP (R01857, EC 2.7.4.6). Catalysed by nucleoside-diphosphate kinase: KR75_01780.
5. New starting compound: CDP <=> dCDP. dCDP + Thioredoxin disulfide + H2O <=> Thioredoxin + CDP (R02024, EC 1.17.4.1). Catalysed by ribonucleoside-diphosphate reductase alpha chain: KR75_00730, KR75_02625; ribonucleoside-diphosphate reductase beta chain: KR75_00735, KR75_02630.
6. dCDP <=> dCTP. ATP + dCDP <=> ADP + dCTP (R02326, EC 2.7.4.6). Catalysed by nucleoside-diphosphate kinase: KR75_01780.
7. New starting compound: UDP <=> dUDP. dUDP + Thioredoxin disulfide + H2O <=> Thioredoxin + UDP (R02018, EC 1.17.4.1). Catalysed by ribonucleoside-diphosphate reductase alpha chain: KR75_00730, KR75_02625; ribonucleoside-diphosphate reductase beta chain: KR75_00735, KR75_02630.
8. dUDP <=> dUTP. ATP + dUDP <=> ADP + dUTP (R02331, EC 2.7.4.6). Catalysed by nucleoside-diphosphate kinase: KR75_01780.

Gluconeogenesis, oxaloacetate => fructose-6P (module M00003, complete in this genome)
1. Oxaloacetate <=> Phosphoenolpyruvate. ATP + Oxaloacetate <=> ADP + Phosphoenolpyruvate + CO2 (R00341, EC 4.1.1.49). Catalysed by phosphoenolpyruvate carboxykinase (ATP): KR75_06415, KR75_24675.
2. Phosphoenolpyruvate <=> 2-Phospho-D-glycerate. Reaction R00658 (KR75_03245, KR75_26605), as in step 9 of module M00001.
3. 2-Phospho-D-glycerate <=> 3-Phospho-D-glycerate. Reaction R01518 (gpmA, KR75_07390, KR75_11775), as in step 8 of module M00001.
4. 3-Phospho-D-glycerate <=> 3-Phospho-D-glyceroyl phosphate. Reaction R01512 (KR75_04390), as in step 7 of module M00001.
5. 3-Phospho-D-glyceroyl phosphate <=> D-Glyceraldehyde 3-phosphate. Reaction R01061 (KR75_18555, KR75_19880), as in step 6 of module M00001.
6. D-Glyceraldehyde 3-phosphate <=> Glycerone phosphate. Reaction R01015 (KR75_07645), as in step 5 of module M00001.
7. Glycerone phosphate + D-Glyceraldehyde 3-phosphate <=> D-Fructose 1,6-bisphosphate. Reaction R01068 (KR75_04385, KR75_08500, KR75_13565, KR75_00190), as in step 4 of module M00001.
8. D-Fructose 1,6-bisphosphate <=> D-Fructose 6-phosphate. D-Fructose 1,6-bisphosphate + H2O <=> D-Fructose 6-phosphate + Orthophosphate (R00762, EC 3.1.3.11). Catalysed by fructose-1,6-bisphosphatase II: KR75_07625; fructose-1,6-bisphosphatase I: KR75_10660.

Benzoate degradation, benzoate => catechol / methylbenzoate => methylcatechol (module M00551, complete in this genome)
1. Benzoate <=> (1R,6S)-1,6-Dihydroxycyclohexa-2,4-diene-1-carboxylate. Benzoate + NADH + H+ + Oxygen <=> (1R,6S)-1,6-Dihydroxycyclohexa-2,4-diene-1-carboxylate + NAD+ (R05621, EC 1.14.12.10). Catalysed by benzoate/toluate 1,2-dioxygenase subunit alpha: KR75_22160; benzoate/toluate 1,2-dioxygenase subunit beta: KR75_22155; benzoate/toluate 1,2-dioxygenase reductase component: KR75_22150.
2. (1R,6S)-1,6-Dihydroxycyclohexa-2,4-diene-1-carboxylate <=> Catechol. (1R,6S)-1,6-Dihydroxycyclohexa-2,4-diene-1-carboxylate + NAD+ <=> Catechol + NADH + CO2 + H+ (R00813, EC 1.3.1.25). Catalysed by dihydroxycyclohexadiene carboxylate dehydrogenase: benD (KR75_22145).
3. New starting compound: Toluate <=> cis-1,2-Dihydroxy-4-methylcyclohexa-3,5-diene-1-carboxylate. Toluate + Oxygen + NADH + H+ <=> cis-1,2-Dihydroxy-4-methylcyclohexa-3,5-diene-1-carboxylate + NAD+ (R05290, EC 1.14.12.-). Catalysed by benzoate/toluate 1,2-dioxygenase subunit alpha: KR75_22160; benzoate/toluate 1,2-dioxygenase subunit beta: KR75_22155; benzoate/toluate 1,2-dioxygenase reductase component: KR75_22150.
4. cis-1,2-Dihydroxy-4-methylcyclohexa-3,5-diene-1-carboxylate <=> 4-Methylcatechol. cis-1,2-Dihydroxy-4-methylcyclohexa-3,5-diene-1-carboxylate + NAD+ <=> 4-Methylcatechol + CO2 + NADH + H+ (R05292, EC 1.3.1.67). Catalysed by dihydroxycyclohexadiene carboxylate dehydrogenase: benD.
5. New starting compound: o-Toluate <=> 1,2-Dihydroxy-6-methylcyclohexa-3,5-dienecarboxylate. o-Toluate + Oxygen + NADH + H+ <=> 1,2-Dihydroxy-6-methylcyclohexa-3,5-dienecarboxylate + NAD+ (R05428, EC 1.14.12.-). Catalysed by benzoate/toluate 1,2-dioxygenase subunit alpha: KR75_22160; benzoate/toluate 1,2-dioxygenase subunit beta: KR75_22155; benzoate/toluate 1,2-dioxygenase reductase component: KR75_22150.
6. 1,2-Dihydroxy-6-methylcyclohexa-3,5-dienecarboxylate <=> 2,3-Dihydroxytoluene. 1,2-Dihydroxy-6-methylcyclohexa-3,5-dienecarboxylate + NAD+ <=> 2,3-Dihydroxytoluene + NADH + CO2 + H+ (R05314, EC 1.3.1.68). Catalysed by dihydroxycyclohexadiene carboxylate dehydrogenase: benD.
7. New starting compound: m-Methylbenzoate <=> 1,6-Dihydroxy-5-methylcyclohexa-2,4-dienecarboxylate. m-Methylbenzoate + NADH + Oxygen + H+ <=> 1,6-Dihydroxy-5-methylcyclohexa-2,4-dienecarboxylate + NAD+ (R05665, EC 1.14.12.-). Catalysed by benzoate/toluate 1,2-dioxygenase subunit alpha: KR75_22160; benzoate/toluate 1,2-dioxygenase subunit beta: KR75_22155; benzoate/toluate 1,2-dioxygenase reductase component: KR75_22150.
8. 1,6-Dihydroxy-5-methylcyclohexa-2,4-dienecarboxylate <=> 2,3-Dihydroxytoluene. 1,6-Dihydroxy-5-methylcyclohexa-2,4-dienecarboxylate + NAD+ <=> 2,3-Dihydroxytoluene + CO2 + NADH + H+ (R05309, EC 1.3.1.-). Catalysed by dihydroxycyclohexadiene carboxylate dehydrogenase: benD.

Siroheme biosynthesis, glutamyl-tRNA => siroheme (module M00846, complete in this genome)
1. L-Glutamyl-tRNA(Glu) <=> (S)-4-Amino-5-oxopentanoate. Reaction R04109 (KR75_24535), as in step 2 of module M00121.
2. (S)-4-Amino-5-oxopentanoate <=> 5-Aminolevulinate. Reaction R02272 (KR75_12640), as in step 3 of module M00121.
3. 5-Aminolevulinate <=> Porphobilinogen. Reaction R00036 (KR75_13400), as in step 4 of module M00121.
4. Porphobilinogen <=> Hydroxymethylbilane. Reaction R00084 (KR75_09055), as in step 5 of module M00121.
5. Hydroxymethylbilane <=> Uroporphyrinogen III. Reaction R03165 (KR75_09050), as in step 6 of module M00121.
6. Uroporphyrinogen III <=> Precorrin 2. 2 S-Adenosyl-L-methionine + Uroporphyrinogen III <=> 2 S-Adenosyl-L-homocysteine + Precorrin 2 (R03194, EC 2.1.1.107). Catalysed by uroporphyrin-III C-methyltransferase / precorrin-2 dehydrogenase / sirohydrochlorin ferrochelatase: KR75_03205, KR75_06320; uroporphyrin-III C-methyltransferase: KR75_09045.
7. Precorrin 2 <=> Sirohydrochlorin. Precorrin 2 + NAD+ <=> Sirohydrochlorin + NADH + H+ (R03947, EC 1.3.1.76). Catalysed by uroporphyrin-III C-methyltransferase / precorrin-2 dehydrogenase / sirohydrochlorin ferrochelatase: KR75_03205, KR75_06320.
8. Sirohydrochlorin <=> Siroheme. Siroheme + 2 H+ <=> Fe2+ + Sirohydrochlorin (R02864, EC 4.99.1.4). Catalysed by uroporphyrin-III C-methyltransferase / precorrin-2 dehydrogenase / sirohydrochlorin ferrochelatase: KR75_03205, KR75_06320.

Ubiquinone biosynthesis, O2-independent, prokaryotes, chorismate (+ polyprenyl-PP) => ubiquinol (module M00989, complete in this genome)
1. Chorismate <=> 4-Hydroxybenzoate. Reaction R01302 (KR75_09655), as in step 1 of module M00117.
2. 4-Hydroxybenzoate + all-trans-Polyprenyl diphosphate <=> 4-Hydroxy-3-polyprenylbenzoate. Reaction R05000 (KR75_09660), as in step 2 of module M00117.
3. 4-Hydroxy-3-polyprenylbenzoate <=> 2-Polyprenylphenol. Reaction R04985 (KR75_09220, KR75_01025, KR75_03120), as in step 3 of module M00117.
4. 2-Polyprenylphenol <=> 2-Polyprenyl-6-hydroxyphenol. 2-Polyprenylphenol + Prephenate + Acceptor <=> 2-Polyprenyl-6-hydroxyphenol + Phenylpyruvate + CO2 + Reduced acceptor (R13439, EC 1.97.1.15). Catalysed by 2-(all-trans-polyprenyl)phenol 6-hydroxylase (prephenate) UbiU: KR75_05360; 2-(all-trans-polyprenyl)phenol 6-hydroxylase (prephenate) UbiV: KR75_05365.
5. 2-Polyprenyl-6-hydroxyphenol <=> 2-Polyprenyl-6-methoxyphenol. Reaction R08769 (KR75_00725), as in step 5 of module M00117.
6. 2-Polyprenyl-6-methoxyphenol <=> 2-Methoxy-6-all-trans-polyprenyl-1,4-benzoquinol. 2-Polyprenyl-6-methoxyphenol + Prephenate + Acceptor <=> 2-Methoxy-6-all-trans-polyprenyl-1,4-benzoquinol + Phenylpyruvate + CO2 + Reduced acceptor (R13440, EC 1.97.1.15). Catalysed by 2-(all-trans-polyprenyl)phenol 6-hydroxylase (prephenate) UbiU: KR75_05360; 2-(all-trans-polyprenyl)phenol 6-hydroxylase (prephenate) UbiV: KR75_05365.
7. 2-Methoxy-6-all-trans-polyprenyl-1,4-benzoquinol <=> 5-Methoxy-2-methyl-3-(all-trans-polyprenyl)benzene-1,4-diol. Reaction R09737 (KR75_09180), as in step 7 of module M00117.
8. 5-Methoxy-2-methyl-3-(all-trans-polyprenyl)benzene-1,4-diol <=> 3-Demethylubiquinol. 5-Methoxy-2-methyl-3-(all-trans-polyprenyl)benzene-1,4-diol + Prephenate + Acceptor <=> 3-Demethylubiquinol + Phenylpyruvate + CO2 + Reduced acceptor (R13441, EC 1.97.1.15). Catalysed by 2-(all-trans-polyprenyl)phenol 6-hydroxylase (prephenate) UbiU: KR75_05360; 2-(all-trans-polyprenyl)phenol 6-hydroxylase (prephenate) UbiV: KR75_05365.
9. 3-Demethylubiquinol <=> Ubiquinol. Reaction R12657 (KR75_00725), as in step 9 of module M00117.

PreQ1 biosynthesis, GTP => 7-Aminomethyl-7-deazaguanine (module M00988, complete in this genome)
1. GTP <=> Formamidopyrimidine nucleoside triphosphate. Reaction R00428 (KR75_00415), as in step 1 of module M00126.
2. Formamidopyrimidine nucleoside triphosphate <=> 2,5-Diaminopyrimidine nucleoside triphosphate. Reaction R05046 (KR75_00415), as in step 2 of module M00126.
3. 2,5-Diaminopyrimidine nucleoside triphosphate <=> 2,5-Diamino-6-(5'-triphosphoryl-3',4'-trihydroxy-2'-oxopentyl)-amino-4-oxopyrimidine. Reaction R05048 (KR75_00415), as in step 3 of module M00126.
4. 2,5-Diamino-6-(5'-triphosphoryl-3',4'-trihydroxy-2'-oxopentyl)-amino-4-oxopyrimidine <=> 7,8-Dihydroneopterin 3'-triphosphate. Reaction R04639 (KR75_00415), as in step 4 of module M00126.
